Pathway: Ribosome biogenesis in eukaryotes - Klebsiella pneumoniae subsp. pneumoniae HS11286
KEGG pathway kpm03008
Organism: Klebsiella pneumoniae subsp. pneumoniae HS11286 (Prokaryotes > Bacteria > Enterobacteria > Klebsiella)
Projected from a reference pathway through KEGG orthologs, so not all of it need apply to this organism.
Class: Genetic Information Processing > Translation

Genes:
KPHS_39630: ribonuclease III [K03685; EC 3.1.26.3]
KPHS_04060: oligoribonuclease [K13288; EC 3.1.-.-]
